HOT1A3_carveme_annotations_gapfill_model_SEED_model (wosnat/HOT1A3-model), a genome-scale metabolic model of an organism or community that the file does not name: subsystems with one or two reactions
The model file names no subsystems; reactions are grouped by the subsystem or pathway that their identifiers have in BiGG, VMH, KEGG or MetaCyc, so a group may be only a fragment of its pathway.

glycerol-3-phosphate to cytochrome bo oxidase electron transfer
1. sn glycerol 3 phosphate ubiquinone 8 oxidoreductase, EC 1.1.5.3, 1.1.99.5
   Glycerol-3-phosphate + Ubiquinone-8 => Glycerone-phosphate + Ubiquinol-8  (cytosol_0)
   Genes: ACZ81_RS01025

Taurine and hypotaurine metabolism
1. acetyl CoA phosphate acetyltransferase, EC 2.3.1.8
   Phosphate + Acetyl-CoA => CoA + Acetylphosphate  (cytosol_0)
   Genes: ACZ81_RS07135
2. ATP:acetate phosphotransferase, EC 2.7.2.1, 2.7.2.15
   ADP + Acetylphosphate => ATP + Acetate  (cytosol_0)
   Genes: ACZ81_RS07130

glycerol degradation I
1. glycerol transport in/out via diffusion reversible
   Glycerol [cytosol_0] <=> Glycerol [extracellular_0]
   Genes: ACZ81_RS18370 or ACZ81_RS19805 or ACZ81_RS15830

Carbon fixation in photosynthetic organisms
1. Sedoheptulose 1,7-bisphosphate D-glyceraldehyde-3-phosphate-lyase, EC 4.1.2.-, 4.1.2.13
   Sedoheptulose 1,7-bisphosphate <=> Glycerone-phosphate + D-Erythrose4-phosphate  (cytosol_0)
   Genes: ACZ81_RS03955
2. D Fructose 6 phosphate D glyceraldehyde 3 phosphate glycolaldehyde transferase, EC 2.2.1.1
   D-fructose-6-phosphate + Glyceraldehyde3-phosphate <=> D-Xylulose5-phosphate + D-Erythrose4-phosphate  (cytosol_0)
   Genes: ACZ81_RS03935

1,3-propanediol biosynthesis (engineered)
1. D-glucose transport in via proton symport
   D-Glucose [extracellular_0] + H+ [extracellular_0] => D-Glucose [cytosol_0] + H+ [cytosol_0]
   Genes: ACZ81_RS18570 or ACZ81_RS19250

Butanoate metabolism
1. Butanoyl-CoA:acetate CoA-transferase, EC 2.8.3.8
   Acetate + Butyryl-CoA => Acetyl-CoA + Butyrate  (cytosol_0)
   Genes: ACZ81_RS10085

ATP biosynthesis
1. F1 ATPase, EC 3.6.3.14, 7.1.2.2
   ADP [cytosol_0] + Phosphate [cytosol_0] + 4 H+ [extracellular_0] <=> H2O [cytosol_0] + ATP [cytosol_0] + 3 H+ [cytosol_0]
   Genes: ACZ81_RS19865 or ACZ81_RS19855 or ACZ81_RS19845 or ACZ81_RS19835 or ACZ81_RS19860 or ACZ81_RS19850 or ACZ81_RS19870 or ACZ81_RS19840

aerobic respiration I (cytochrome c)
1. dihydronicotinamide adenine dinucleotide coenzyme Q reductase, EC 1.6.5.2, 1.6.5.3, 1.6.5.9
   NADH + H+ + Ubiquinone-8 => NAD + Ubiquinol-8  (cytosol_0)
   Genes: ACZ81_RS07735 or ACZ81_RS05710 or ACZ81_RS18785
2. fumarate reductase complex ie FRD involved in anaerobic respiration repressed in aerobic respiration, EC 1.3.5.1, 1.3.99.1
   Succinate + Ubiquinone-8 => Fumarate + Ubiquinol-8  (cytosol_0)
   Genes: ACZ81_RS09780 or ACZ81_RS09785 or ACZ81_RS09790 or ACZ81_RS09775

superpathway of cytosolic glycolysis (plants), pyruvate dehydrogenase and TCA cycle
1. 2 Oxoglutarate dehydrogenase complex, EC 1.2.1.M9, 1.2.4.2, 1.8.1.4
   NAD + CoA + 2-Oxoglutarate => NADH + CO2 + Succinyl-CoA  (cytosol_0)
   Genes: ACZ81_RS09800 or ACZ81_RS09795 or ACZ81_RS14645 or ACZ81_RS08905

sedoheptulose bisphosphate bypass
1. ATP:Sedoheptulose 7-phosphate 1-phosphotransferase, EC 2.7.1.11
   ATP + Sedoheptulose7-phosphate => ADP + H+ + Sedoheptulose 1,7-bisphosphate  (cytosol_0)
   Genes: ACZ81_RS10020

pentose phosphate pathway (oxidative branch) I
1. D glucose 6 phosphate NADP plus 1 oxidoreductase, EC 1.1.1.363, 1.1.1.49
   NADP + D-glucose-6-phosphate => NADPH + H+ + 6-phospho-D-glucono-1-5-lactone  (cytosol_0)
   Genes: ACZ81_RS11755

methylglyoxal degradation VI
1. Propane 1 2 diol NAD plus oxidoreductase, EC 1.1.1.77
   NAD + (R)-1,2-Propanediol <=> NADH + H+ + D-Lactaldehyde  (cytosol_0)
   Genes: ACZ81_RS07000

superpathway of (Kdo)2-lipid A biosynthesis
1. D arabinose 5 phosphate aldose ketose isomerase, EC 5.3.1.13
   D-Arabinose5-phosphate <=> D-Ribulose5-phosphate  (cytosol_0)
   Genes: ACZ81_RS16800 or ACZ81_RS03755

(aminomethyl)phosphonate degradation
1. diphosphate phosphohydrolase, EC 3.6.1.1
   H2O + PPi => 2 Phosphate + H+  (cytosol_0)
   Genes: ACZ81_RS04010 or ACZ81_RS00895

5'-deoxyadenosine degradation II
1. 5'-deoxyadenosine nuclosidase
   H2O + 5'-Deoxyadenosine <=> Adenine + 5'-deoxyribose  (cytosol_0)
   Genes: ACZ81_RS15365

superpathway of fatty acid biosynthesis II (plant)
1. fatty-acyl-ACP hydrolase, EC 3.1.2.14
   H2O + Palmitoyl-ACP => Palmitate + ACP  (cytosol_0)
   Genes: ACZ81_RS12250

Inositol phosphate metabolism
1. 1D myo Inositol 1 phosphate phosphohydrolase, EC 3.1.3.25
   H2O + Inositol 1-phosphate => Phosphate + L-Inositol  (cytosol_0)
   Genes: ACZ81_RS13565

C4 photosynthetic carbon assimilation cycle, NADP-ME type
1. pyruvate transport via diffusion (extracellular to periplasm)
   Pyruvate [cytosol_0] => Pyruvate [extracellular_0]
   Genes: ACZ81_RS18370 or ACZ81_RS19805

isopropylamine degradation
1. aldehyde dehydrogenase (propanal, NADP)
   H2O + NADP + Propanal <=> NADPH + 2 H+ + Propionate  (cytosol_0)
   Genes: ACZ81_RS07295 or ACZ81_RS15990 or ACZ81_RS11975

sporopollenin precursors biosynthesis
1. lauroyl CoA hydrolase, EC 3.1.2.2
   H2O + Lauroyl-CoA => CoA + H+ + ddca  (cytosol_0)
   Genes: ACZ81_RS10170

Tyrosine metabolism
1. Homogentisate:oxygen 1,2-oxidoreductase (decyclizing), EC 1.13.11.5
   O2 + Homogentisate => H+ + 4-Maleylacetoacetate  (cytosol_0)
   Genes: ACZ81_RS07495
2. 4-Maleylacetoacetate cis-trans-isomerase, EC 5.2.1.2
   4-Maleylacetoacetate <=> Fumarylacetoacetate  (cytosol_0)
   Genes: ACZ81_RS00775 or ACZ81_RS14980 or ACZ81_RS08480 or ACZ81_RS05495 or ACZ81_RS19825

gluconeogenesis III
1. D-Glucose-6-phosphate phosphohydrolase, EC 3.1.3.58, 3.1.3.9
   H2O + D-glucose-6-phosphate => Phosphate + D-Glucose  (cytosol_0)
   Genes: ACZ81_RS09440

Carotenoid biosynthesis
1. lycopene hydro lyase 1 hydroxy 1 2 dihydrolycopene forming, EC 2.4.1.8, 3.2.1.20, 4.2.1.131
   H2O + gamma-Carotene <=> 1'-Hydroxy-gamma-carotene  (cytosol_0)
   Genes: ACZ81_RS12660 or ACZ81_RS19255 or ACZ81_RS09865

L-lysine biosynthesis I
1. L Aspartate 4 semialdehyde hydro lyase adding pyruvate and cyclizing, EC 4.2.1.52
   Pyruvate + L-Aspartate4-semialdehyde => 2 H2O + H+ + Dihydrodipicolinate  (cytosol_0)
   Genes: ACZ81_RS00905 or ACZ81_RS10760

Butirosin and neomycin biosynthesis
1. FMNH2:NAD+ oxidoreductase, EC 1.5.1.-, 1.5.1.29, 1.5.1.39
   NADH + FMN + 2 H+ => NAD + FMNH2  (cytosol_0)
   Genes: ACZ81_RS17435
2. FMNH2:NADP+ oxidoreductase, EC 1.5.1.-, 1.5.1.29, 1.5.1.38
   NADPH + FMN + 2 H+ => NADP + FMNH2  (cytosol_0)
   Genes: ACZ81_RS16285 or ACZ81_RS16290 or ACZ81_RS17435 or ACZ81_RS15110

octane oxidation
1. octanoyl CoA ligase, EC 6.2.1.3
   ATP + CoA + octanoate => PPi + AMP + H+ + Octanoyl-CoA  (cytosol_0)
   Genes: ACZ81_RS03410 or ACZ81_RS11530

Cyanoamino acid metabolism
1. formamide hydro lyase cyanide forming, EC 2.7.1.59, 4.2.1.66, 5.1.3.8
   Formamide <=> H2O + HCN  (cytosol_0)
   Genes: ACZ81_RS04190
2. rxn01024, EC 2.7.1.59, 4.2.1.66, 5.1.3.8
   NH3 + Acetaldehyde + HCN <=> H2O + H+ + alpha-Aminopropiononitrile  (cytosol_0)
   Genes: ACZ81_RS04190

superoxide radicals degradation
1. Superoxide:superoxide oxidoreductase, EC 1.15.1.1
   O2 + H2O2 => 2 H+ + 2 O2-  (cytosol_0)
   Genes: ACZ81_RS05890

NAD de novo biosynthesis IV (anaerobic)
1. L aspartate fumarate oxidoreductase deaminating, EC 1.4.3.16
   L-Aspartate + Fumarate <=> Succinate + H+ + Iminoaspartate  (cytosol_0)
   Genes: ACZ81_RS13140

superpathway of branched chain amino acid biosynthesis
1. ketol-acid reductoisomerase (2-Acetolactate), EC 1.1.1.86
   NADPH + H+ + 2-Aceto-2-hydroxybutanoate <=> NADP + 2,3-Dihydroxy-3-methylvalerate  (cytosol_0)
   Genes: ACZ81_RS19620

Fluorobenzoate degradation
1. nitrile glutathione R transferase, EC 1.14.13.50, 2.5.1.18, 2.7.1.59
   GSH + R-CN <=> H+ + HCN + R-S-Glutathione  (cytosol_0)
   Genes: ACZ81_RS04190
2. bromoxynil,NADPH:oxygen oxidoreductase, EC 1.14.13.50, 2.7.1.59, 3.2.1.14
   2 NADPH + O2 + 3 H+ + Bromoxynil => H2O + 2 NADP + HCN + 2,6-Dibromohydroquinone  (cytosol_0)
   Genes: ACZ81_RS04190

glycerol degradation V
1. Phosphoenolpyruvate:glycerone phosphotransferase, EC 2.7.1.121
   Phosphoenolpyruvate + Glycerone <=> Pyruvate + Glycerone-phosphate  (cytosol_0)
   Genes: ACZ81_RS03710 or ACZ81_RS02810

D-Glutamine and D-glutamate metabolism
1. UDP-N-acetylmuramate:L-alanine ligase (ADP-forming), EC 6.3.2.8
   ATP + L-Alanine + UDP-MurNAc => ADP + Phosphate + H+ + UDP-N-acetylmuramoyl-L-alanine  (cytosol_0)
   Genes: ACZ81_RS14760 or ACZ81_RS00885
2. UDP-N-acetylmuramoyl-L-alanine:D-glutamate ligase(ADP-forming), EC 6.3.2.9
   ATP + D-Glutamate + UDP-N-acetylmuramoyl-L-alanine => ADP + Phosphate + H+ + UDP-N-acetylmuramoyl-L-alanyl-D-glutamate  (cytosol_0)
   Genes: ACZ81_RS14775

molybdenum cofactor biosynthesis
1. ATP phosphohydrolase molybdate importing, EC 3.6.3.29, 3.A.1.8.-
   H2O [cytosol_0] + ATP [cytosol_0] + Molybdate [extracellular_0] => ADP [cytosol_0] + Phosphate [cytosol_0] + H+ [cytosol_0] + Molybdate [cytosol_0]
   Genes: ACZ81_RS11335 or ACZ81_RS11340 or ACZ81_RS11330 or ACZ81_RS08925

superpathway of methylglyoxal degradation
1. D-lactate dehydrogenase, EC 1.1.-.-, 1.1.2.4, 1.1.5.-
   D-Lactate + Ubiquinone-8 => Pyruvate + Ubiquinol-8  (cytosol_0)
   Genes: ACZ81_RS16060

Biosynthesis of unsaturated fatty acids
1. Stearoyl CoA hydrolase, EC 3.1.2.2
   H2O + strcoa => CoA + H+ + ocdca  (cytosol_0)
   Genes: ACZ81_RS10170

Tryptophan metabolism
1. rxn02989
   2-Amino-3-carboxymuconate semialdehyde => H2O + Quinolinate  (cytosol_0)
   Genes: unknown gene
2. L-Tryptophan:2-oxoglutarate aminotransferase, EC 2.6.1.27
   2-Oxoglutarate + L-Tryptophan <=> L-Glutamate + Indolepyruvate  (cytosol_0)
   Genes: ACZ81_RS11380

pyruvate fermentation to hexanol (engineered)
1. trans 2 hexenoyl CoA reductase NAD plus, EC 1.3.1.44
   NADH + H+ + (2E)-Hexenoyl-CoA => NAD + Hexanoyl-CoA  (cytosol_0)
   Genes: ACZ81_RS10835

long-chain fatty acid activation
1. acyl coenzyme A ligase, EC 6.2.1.3
   ATP + CoA + ocdca => PPi + AMP + H+ + strcoa  (cytosol_0)
   Genes: ACZ81_RS11530 or ACZ81_RS03410
2. acyl coenzyme A ligase, EC 6.2.1.3
   ATP + CoA + Myristic acid => PPi + AMP + H+ + Myristoyl-CoA  (cytosol_0)
   Genes: ACZ81_RS03410 or ACZ81_RS11530 or ACZ81_RS16200

muropeptide degradation
1. L-alanyl-gamma-L-glutamate peptidase, EC 3.4.13.18
   H2O + L-alanine-L-glutamate <=> L-Glutamate + L-Alanine  (cytosol_0)
   Genes: ACZ81_RS15925

Toluene degradation
1. Benzaldehyde:NAD+ oxidoreductase, EC 1.2.1.28, 1.2.1.29
   H2O + NAD + Benzaldehyde <=> NADH + 2 H+ + Benzoate  (cytosol_0)
   Genes: ACZ81_RS18260
2. 4-hydroxybenzaldehyde:NAD+ oxidoreductase, EC 1.2.1.28, 1.2.1.64
   H2O + p-Hydroxybenzaldehyde + NAD => NADH + 4-Hydroxybenzoate + 2 H+  (cytosol_0)
   Genes: unknown gene

superpathway of histidine, purine, and pyrimidine biosynthesis
1. S dihydroorotate quinone oxidoreductase, EC 1.3.3.1, 1.3.5.2
   S-Dihydroorotate + Ubiquinone-8 => Orotate + Ubiquinol-8  (cytosol_0)
   Genes: ACZ81_RS10255

L-tryptophan degradation V (side chain pathway)
1. aldehyde dehydrogenase (indole-3-acetaldehyde, NADP), mitochondrial, EC 1.2.1.5
   H2O + NADP + Indoleacetaldehyde <=> NADPH + 2 H+ + Indoleacetate  (cytosol_0)
   Genes: ACZ81_RS15990

9-decynoate biosynthesis
1. acyl-[acyl-carrier-protein] synthetase  (n-C10:0), EC 6.2.1.20
   ATP + Decanoate + ACP => PPi + AMP + H+ + Decanoyl-ACP  (cytosol_0)
   Genes: ACZ81_RS03600 or ACZ81_RS08570

ppGpp biosynthesis
1. GDP diphosphokinase, EC 2.7.6.5
   ATP + GDP => AMP + 2 H+ + Guanosine 3',5'-bis(diphosphate)  (cytosol_0)
   Genes: ACZ81_RS00545 or ACZ81_RS03560

beta-alanine biosynthesis II
1. Propanoate:CoA ligase (AMP-forming), EC 6.2.1.1, 6.2.1.17
   ATP + CoA + Propionate => PPi + AMP + H+ + Propionyl-CoA  (cytosol_0)
   Genes: ACZ81_RS07070

L-lysine degradation VII
1. RXN-8243
   H2O2 + 2-Oxo-6-aminocaproate => H2O + CO2 + 5-Aminopentanoate  (cytosol_0)
   Genes: unknown gene

tetradecanoate biosynthesis (mitochondria)
1. myristoyl ACP hydrolase activity, EC 3.1.2.14
   H2O + Myristoyl-ACP => H+ + Myristic acid + ACP  (cytosol_0)
   Genes: ACZ81_RS12250

manganese oxidation II
1. manganoxidase, EC 1.11.1.13, 1.16.3.-, 2.4.1.25
   O2 + 4 Mn2+ + 4 H+ <=> 2 H2O + 4 MANGANESE (III) ION  (cytosol_0)
   Genes: ACZ81_RS09865 or ACZ81_RS11720 or ACZ81_RS19255 or ACZ81_RS12660

iron reduction and absorption
1. Fe2 plus NAD plus oxidoreductase, EC 1.16.1.7
   NAD + H+ + 2 Fe2+ <=> 2 fe3 + NADH  (cytosol_0)
   Genes: unknown gene

Lipid A-core biosynthesis (E. coli K-12)
1. heptosyltransferase I (LPS core synthesis), EC 2.4.-.-
   kdo2-lipid a + ADP-L-glycero-D-manno-heptose + 3 H+ => heptosyl-kdo2-lipidA + ADP  (cytosol_0)
   Genes: unknown gene
2. heptosyltransferase II (LPS core synthesis), EC 2.-.-.-
   heptosyl-kdo2-lipidA + ADP-L-glycero-D-manno-heptose => heptosyl-heptosyl-kdo2-lipidA + ADP  (cytosol_0)
   Genes: unknown gene